AGORA2 Escherichia coli KTE116: Heme synthesis
Organism: Escherichia coli KTE116
9 reactions and 12 genes.

1. Ferrochelatase, Cytosol (FCLTc)
   Fe2+ + Protoporphyrin => 2 H+ + Protoheme  (cytosol)
   Genes: A1Y3_RS18670

2. Heme O synthase (HEMEOS), EC 2.5.1.-
   Farnesyl diphosphate + H2O + Protoheme => Heme O + Diphosphate  (cytosol)
   Genes: A1Y3_RS18900

3. glutamate-1-semialdehyde aminotransferase (G1SAT), EC 5.4.3.8
   L-Glutamate 1-semialdehyde <=> 5-Amino-4-oxopentanoate  (cytosol)
   Genes: A1Y3_RS20410

4. Porphobilinogen Synthase (PPBNGS), EC 4.2.1.24
   2 5-Amino-4-oxopentanoate => 2 H2O + H+ + Porphobilinogen  (cytosol)
   Genes: A1Y3_RS19180 or WP_000444015.1

5. Hydroxymethylbilane Synthase (HMBS), EC 2.5.1.61, 4.3.1.8
   H2O + 4 Porphobilinogen => Hydroxymethylbilane + 4 Ammonium  (cytosol)
   Genes: A1Y3_RS00285

6. Uroporphyrinogen-Iii Synthase (UPP3S), EC 4.2.1.75
   Hydroxymethylbilane => H2O + Uroporphyrinogen III  (cytosol)
   Genes: (A1Y3_RS00290 or WP_000026054.1) or (A1Y3_RS19335 or WP_001275859.1)

7. Uroporphyrinogen Decarboxylase (Uroporphyrinogen Iii) (UPPDC1), EC 4.1.1.37
   4 H+ + Uroporphyrinogen III => 4 CO2 + Coproporphyrinogen III  (cytosol)
   Genes: A1Y3_RS23315

8. Coproporphyrinogen Oxidase (O2 Required) (CPPPGO), EC 1.3.3.3
   Coproporphyrinogen III + 2 H+ + O2 => 2 CO2 + 2 H2O + Protoporphyrinogen IX  (cytosol)
   Genes: A1Y3_RS08090

9. uroporphyrinogen decarboxylase (uroporphyrinogen I) (UPPDC2b), EC 4.1.1.37
   UroporphyrinogenI + 4 H+ => 4 CO2 + Coproporphyrinogen I  (cytosol)
   Genes: A1Y3_RS23315

Genes: A1Y3_RS08090, A1Y3_RS18670, A1Y3_RS20410, A1Y3_RS18900, A1Y3_RS00285, A1Y3_RS19180, WP_000444015.1, A1Y3_RS00290, WP_000026054.1, A1Y3_RS19335, WP_001275859.1, A1Y3_RS23315